Glycosaminoglycan degradation in Saccharophagus degradans (strain 2-40 / ATCC 43961 / DSM 17024)
Subsystem of Path2Models BMID000000141831, a genome-scale metabolic model of Saccharophagus degradans (strain 2-40 / ATCC 43961 / DSM 17024). It holds 3 reactions and 3 genes.
The model assigns no subsystems; reactions are grouped by the KEGG pathway of their KEGG reaction, so a group may be only a fragment of its pathway. Arrows are two-way because the pipeline did not curate directions.

1. R07809_c, EC 3.2.1.52
   H2O + MNXM9280 <=> N-acetyl-D-galactosamine + MNXM9325  (intracellular)
   Genes: SDE_RS15910 or SDE_RS17120

2. R07810_c, EC 3.2.1.52
   H2O + MNXM7904 <=> N-acetyl-D-galactosamine + MNXM9325  (intracellular)
   Genes: SDE_RS15910 or SDE_RS17120

3. MNXR17580_i, EC 3.2.1.31
   H2O + MNXM9339 <=> D-glucopyranuronate + MNXM9322  (intracellular)
   Genes: SDE_RS13780